Glycerophospholipid metabolism in Acinetobacter baumannii AB0057 (part 1 of 2)
Subsystem of AGORA2 Acinetobacter baumannii AB0057, a genome-scale metabolic model of Acinetobacter baumannii AB0057, version 2.01. It holds 182 reactions and 23 genes.

1. 14-methyl-hexa-decanoyl-ACP[acyl-carrier-protein] transferase (AIHPDCOATA), EC 2.3.1.180
   14-methyl-hexa-decanoyl-ACP + CoA <=> acyl carrier protein + fa12coa,Anteiso-C17:0 CoA Anteisoheptadecanoyl-CoA  (cytosol)
   Genes: g.1744.peg.3271

2. 2-methylbutanoyl-CoA[acyl-carrier-protein] transferase (2MBCOATA), EC 2.3.1.180
   2-methylbutanoyl-CoA(4-) + acyl carrier protein <=> 2-methylbutanoyl-ACP,2-methylbutyryl-ACP + CoA  (cytosol)
   Genes: g.1744.peg.3271

3. 12-methyl-tetra-decanoyl-ACP[acyl-carrier-protein] transferase (AIPDCOATA), EC 2.3.1.180
   12-methyl-tetra-decanoyl-ACP + CoA <=> acyl carrier protein + fa4coa,Anteiso-C15:0 CoA Anteisopentadecanoyl-CoA  (cytosol)
   Genes: g.1744.peg.3271

4. 2-methylpropionyl-CoA[acyl-carrier-protein] transferase (IBCOATA), EC 2.3.1.180
   acyl carrier protein + isobutyryl-CoA(4-) <=> 2-methylpropionyl-ACP,isobutyryl-ACP + CoA  (cytosol)
   Genes: g.1744.peg.3271

5. 14-methyl-pentadecanoyl-ACP[acyl-carrier-protein] transferase (IHDCOATA), EC 2.3.1.180
   14-methyl-pentadecanoyl-ACP + CoA <=> acyl carrier protein + fa6coa,Iso-C16:0 CoA Isohexadecanoyl-CoA  (cytosol)
   Genes: g.1744.peg.3271

6. 15-methyl-hexa-decanoyl-ACP[acyl-carrier-protein] transferase (IHPDCOATA), EC 2.3.1.180
   15-methyl-hexa-decanoyl-ACP + CoA <=> acyl carrier protein + fa11coa, Iso-C17:0 CoA Isoheptadecanoyl-CoA  (cytosol)
   Genes: g.1744.peg.3271

7. 13-methyl-tetra-decanoyl-ACP[acyl-carrier-protein] transferase (IPDCOATA), EC 2.3.1.180
   13-methyl-tetra-decanoyl-ACP + CoA <=> acyl carrier protein + fa3coa,Iso-C15:0 CoA Isopentadecanoyl-CoA  (cytosol)
   Genes: g.1744.peg.3271

8. 12-methyl-tridecanoyl-ACP[acyl-carrier-protein] transferase (ITDCOATA), EC 2.3.1.180
   12-methyl-tridecanoyl-ACP + CoA <=> acyl carrier protein + fa1coa,Iso-C14:0 CoA Isotetradecanoyl-CoA  (cytosol)
   Genes: g.1744.peg.3271

9. 3-methylbutanoyl-CoA[acyl-carrier-protein] transferase (IVCOATA), EC 2.3.1.180
   acyl carrier protein + Isovaleryl-CoA <=> 3-methylbutanoyl-ACP,isovaleryl-ACP + CoA  (cytosol)
   Genes: g.1744.peg.3271

10. hexadecanoyl-ACP[acyl-carrier-protein] transferase (PMTCOATA), EC 2.3.1.180
   CoA + Palmitoyl-ACP (n-C16:0ACP) <=> acyl carrier protein + Palmitoyl-CoA (n-C16:0CoA)  (cytosol)
   Genes: g.1744.peg.3271

11. stearyl-ACP[acyl-carrier-protein] transferase (STCOATA), EC 2.3.1.180
   CoA + Octadecanoyl-ACP (n-C18:0ACP) <=> acyl carrier protein + Stearoyl-CoA (n-C18:0CoA)  (cytosol)
   Genes: g.1744.peg.3271

12. tetradecanoyl-ACP[acyl-carrier-protein] transferase (TDCOATA), EC 2.3.1.180
   CoA + Myristoyl-ACP (n-C14:0ACP) <=> acyl carrier protein + Tetradecanoyl-CoA (n-C14:0CoA)  (cytosol)
   Genes: g.1744.peg.3271

13. myristoyl-1-acylglycerol-3-phosphate O-acyltransferase (ACOAAGPAT140), EC 2.3.1.51
   1-tetradecanoyl-sn-glycerol 3-phosphate + Tetradecanoyl-CoA (n-C14:0CoA) => CoA + 1,2-ditetradecanoyl-sn-glycerol 3-phosphate  (cytosol)
   Genes: g.1744.peg.2717 or g.1744.peg.2992

14. CDP-diacylglycerol synthetase (n-C14:0) (DASYN140), EC 2.7.7.41
   CTP + H+ + 1,2-ditetradecanoyl-sn-glycerol 3-phosphate => CDP-1,2-ditetradecanoylglycerol + Diphosphate  (cytosol)
   Genes: g.1744.peg.1631

15. Phosphatidylglycerol synthase (n-C14:0) (PGSA140), EC 2.7.8.5
   CDP-1,2-ditetradecanoylglycerol + Glycerol 3-phosphate => CMP + H+ + Phosphatidylglycerophosphate (ditetradecanoyl, n-C14:0)  (cytosol)
   Genes: g.1744.peg.3025

16. phosphatidylglycerol phosphate phosphatase (n-C14:0) (PGPP140), EC 3.1.3.27
   H2O + Phosphatidylglycerophosphate (ditetradecanoyl, n-C14:0) => Phosphatidylglycerol (ditetradecanoyl, n-C14:0) + phosphate  (cytosol)
   Genes: g.1744.peg.2617

17. myristoyl-cardiolipin synthase (CLPNS140), EC 2.7.8.-
   2 Phosphatidylglycerol (ditetradecanoyl, n-C14:0) <=> cardiolipin (tetratetradecanoyl, n-C14:0) + Glycerol  (cytosol)
   Genes: g.1744.peg.2756 or g.1744.peg.1512

18. palmitoyl-cardiolipin synthase (CLPNS160), EC 2.7.8.-
   2 Phosphatidylglycerol (dihexadecanoyl, n-C16:0) <=> cardiolipin (tetrahexadecanoyl, n-C16:0) + Glycerol  (cytosol)
   Genes: g.1744.peg.2756 or g.1744.peg.1512

19. stearoyl-cardiolipin synthase (CLPNS180), EC 2.7.8.-
   2 Phosphatidylglycerol (dioctadecanoyl, n-C18:0) <=> cardiolipin (tetraoctadecanoyl, n-C18:0) + Glycerol  (cytosol)
   Genes: g.1744.peg.1512 or g.1744.peg.2756

20. anteisopentadecanoyl-cardiolipin synthase (CLPNSAI15), EC 2.7.8.-
   2 Phosphatidylglycerol (12-methyl-tetradecanoyl, anteiso-C15) <=> cardiolipin (12-methyl-tetradecanoyl, anteiso-C15) + Glycerol  (cytosol)
   Genes: g.1744.peg.2756 or g.1744.peg.1512

21. anteisoheptadecanoyl-cardiolipin synthase (CLPNSAI17), EC 2.7.8.-
   2 Phosphatidylglycerol (14-methyl-hexadecanoyl, anteiso-C17) <=> cardiolipin (14-methyl-hexadecanoyl, anteiso-C17) + Glycerol  (cytosol)
   Genes: g.1744.peg.1512 or g.1744.peg.2756

22. isotetradecanoyl-cardiolipin synthase (CLPNSI14), EC 2.7.8.-
   2 Phosphatidylglycerol (12-methyltridecanoyl, iso-C14) <=> cardiolipin (12-methyl-tridecanoyl, iso-C14) + Glycerol  (cytosol)
   Genes: g.1744.peg.2756 or g.1744.peg.1512

23. isopentadecanoyl-cardiolipin synthase (CLPNSI15), EC 2.7.8.-
   2 Phosphatidylglycerol (13-methyltetradecanoyl, iso-C15) <=> cardiolipin (13-methyl-tetradecanoyl, iso-C15) + Glycerol  (cytosol)
   Genes: g.1744.peg.1512 or g.1744.peg.2756

24. isohexadecanoyl-cardiolipin synthase (CLPNSI16), EC 2.7.8.-
   2 Phosphatidylglycerol (14-methylpentadecanoyl, iso-C16) <=> cardiolipin (14-methyl-pentadecanoyl, iso-C16) + Glycerol  (cytosol)
   Genes: g.1744.peg.1512 or g.1744.peg.2756

25. isoheptadecanoyl-cardiolipin synthase (CLPNSI17), EC 2.7.8.-
   2 Phosphatidylglycerol (15-methyl-hexadecanoyl, iso-C17) <=> cardiolipin (15-methyl-hexadecanoyl, iso-C17) + Glycerol  (cytosol)
   Genes: g.1744.peg.1512 or g.1744.peg.2756

26. Glycerol Kinase (GLYK), EC 2.7.1.30
   ATP + Glycerol => ADP + Glycerol 3-phosphate + H+  (cytosol)
   Genes: g.1744.peg.2014

27. glycerol-3-phosphate acyltransferase (C12:0) (G3PAT120), EC 2.3.1.15
   Dodecanoyl-ACP (n-C12:0ACP) + Glycerol 3-phosphate => 1-acyl-sn-glycerol 3-phosphate(2-) + acyl carrier protein  (cytosol)
   Genes: g.1744.peg.2380

28. 1-tetradecanoyl-sn-glycerol 3-phosphate O-acyltransferase (n-C12:0) (AGPAT120), EC 2.3.1.51
   1-acyl-sn-glycerol 3-phosphate(2-) + Dodecanoyl-ACP (n-C12:0ACP) => acyl carrier protein + 1,2-didodecanoyl-sn-glycerol 3-phosphate  (cytosol)
   Genes: g.1744.peg.2992 or g.1744.peg.2717

29. CDP-diacylglycerol synthetase (n-C12:0) (DASYN120), EC 2.7.7.41
   CTP + H+ + 1,2-didodecanoyl-sn-glycerol 3-phosphate => CDP-1,2-didodecanoylglycerol + Diphosphate  (cytosol)
   Genes: g.1744.peg.1631

30. Phosphatidylglycerol synthase (n-C12:0) (PGSA120), EC 2.7.8.5
   CDP-1,2-didodecanoylglycerol + Glycerol 3-phosphate => CMP + H+ + Phosphatidylglycerophosphate (didodecanoyl, n-C12:0)  (cytosol)
   Genes: g.1744.peg.3025

31. phosphatidylglycerol phosphate phosphatase (n-C14:0) (PGPP120), EC 3.1.3.27
   H2O + Phosphatidylglycerophosphate (didodecanoyl, n-C12:0) => Phosphatidylglycerol (didodecanoyl, n-C12:0) + phosphate  (cytosol)
   Genes: g.1744.peg.2617

32. Phosphatidylserine syntase (n-C12:0) (PSSA120), EC 2.7.8.8
   CDP-1,2-didodecanoylglycerol + L-serine => CMP + H+ + phosphatidylserine (didodecanoyl, n-C12:0)  (cytosol)
   Genes: g.1744.peg.2468

33. Phosphatidylserine decarboxylase (n-C12:0) (PSD120), EC 4.1.1.65
   H+ + phosphatidylserine (didodecanoyl, n-C12:0) => CO2 + phosphatidylethanolamine (didodecanoyl, n-C12:0)  (cytosol)
   Genes: g.1744.peg.2183

34. Lysophospholipase L1 (2-acylglycerophosphotidate, n-C12:0) (LPLIPAL1A120), EC 3.1.1.5
   1-acyl-sn-glycerol 3-phosphate(2-) + H2O => laurate + Glycerol 3-phosphate + H+  (cytosol)
   Genes: g.1744.peg.1086 or g.1744.peg.1087 or g.1744.peg.1473 or g.1744.peg.1319

35. glycerol-3-phosphate acyltransferase (C14:0) (G3PAT140), EC 2.3.1.15
   Glycerol 3-phosphate + Myristoyl-ACP (n-C14:0ACP) => 1-tetradecanoyl-sn-glycerol 3-phosphate + acyl carrier protein  (cytosol)
   Genes: g.1744.peg.2380

36. 1-tetradecanoyl-sn-glycerol 3-phosphate O-acyltransferase (n-C14:0) (AGPAT140), EC 2.3.1.51
   1-tetradecanoyl-sn-glycerol 3-phosphate + Myristoyl-ACP (n-C14:0ACP) => acyl carrier protein + 1,2-ditetradecanoyl-sn-glycerol 3-phosphate  (cytosol)
   Genes: g.1744.peg.2992 or g.1744.peg.2717

37. Lysophospholipase L1 (2-acylglycerophosphotidate, n-C14:0) (LPLIPAL1A140), EC 3.1.1.5
   1-tetradecanoyl-sn-glycerol 3-phosphate + H2O => Glycerol 3-phosphate + H+ + tetradecanoate (n-C14:0)  (cytosol)
   Genes: g.1744.peg.1087 or g.1744.peg.1086 or g.1744.peg.1319 or g.1744.peg.1473

38. glycerol-3-phosphate acyltransferase (C14:1) (G3PAT141), EC 2.3.1.15
   Glycerol 3-phosphate + cis-tetradec-7-enoyl-[acyl-carrier protein] (n-C14:1) => 1-tetradec-7-enoyl-sn-glycerol 3-phosphate + acyl carrier protein  (cytosol)
   Genes: g.1744.peg.2380

39. 1-tetradec-7-enoyl-sn-glycerol 3-phosphate O-acyltransferase (n-C14:1) (AGPAT141), EC 2.3.1.51
   1-tetradec-7-enoyl-sn-glycerol 3-phosphate + cis-tetradec-7-enoyl-[acyl-carrier protein] (n-C14:1) => acyl carrier protein + 1,2-ditetradec-7-enoyl-sn-glycerol 3-phosphate  (cytosol)
   Genes: g.1744.peg.2992 or g.1744.peg.2717

40. CDP-diacylglycerol synthetase (n-C14:1) (DASYN141), EC 2.7.7.41
   CTP + H+ + 1,2-ditetradec-7-enoyl-sn-glycerol 3-phosphate => CDP-1,2-ditetradec-7-enoylglycerol + Diphosphate  (cytosol)
   Genes: g.1744.peg.1631

41. Phosphatidylglycerol synthase (n-C14:1) (PGSA141), EC 2.7.8.5
   CDP-1,2-ditetradec-7-enoylglycerol + Glycerol 3-phosphate => CMP + H+ + Phosphatidylglycerophosphate (ditetradec-7-enoyl, n-C14:1)  (cytosol)
   Genes: g.1744.peg.3025

42. phosphatidylglycerol phosphate phosphatase (n-C14:1) (PGPP141), EC 3.1.3.27
   H2O + Phosphatidylglycerophosphate (ditetradec-7-enoyl, n-C14:1) => Phosphatidylglycerol (ditetradec-7-enoyl, n-C14:1) + phosphate  (cytosol)
   Genes: g.1744.peg.2617

43. Phosphatidylserine syntase (n-C14:1) (PSSA141), EC 2.7.8.8
   CDP-1,2-ditetradec-7-enoylglycerol + L-serine => CMP + H+ + phosphatidylserine (ditetradec-7-enoyl, n-C14:1)  (cytosol)
   Genes: g.1744.peg.2468

44. Phosphatidylserine decarboxylase (n-C14:1) (PSD141), EC 4.1.1.65
   H+ + phosphatidylserine (ditetradec-7-enoyl, n-C14:1) => CO2 + phosphatidylethanolamine (ditetradec-7-enoyl, n-C14:1)  (cytosol)
   Genes: g.1744.peg.2183

45. Lysophospholipase L1 (2-acylglycerophosphotidate, n-C14:1) (LPLIPAL1A141), EC 3.1.1.5
   1-tetradec-7-enoyl-sn-glycerol 3-phosphate + H2O => Glycerol 3-phosphate + H+ + tetradecenoate (n-C14:1)  (cytosol)
   Genes: g.1744.peg.1086 or g.1744.peg.1087 or g.1744.peg.1319 or g.1744.peg.1473

46. glycerol-3-phosphate acyltransferase (C16:0) (G3PAT160), EC 2.3.1.15
   Glycerol 3-phosphate + Palmitoyl-ACP (n-C16:0ACP) => 1-hexadecanoyl-sn-glycerol 3-phosphate + acyl carrier protein  (cytosol)
   Genes: g.1744.peg.2380

47. palmitoyl-1-acylglycerol-3-phosphate O-acyltransferase (ACOAAGPAT160), EC 2.3.1.51
   1-hexadecanoyl-sn-glycerol 3-phosphate + Palmitoyl-CoA (n-C16:0CoA) => CoA + 1,2-dihexadecanoyl-sn-glycerol 3-phosphate  (cytosol)
   Genes: g.1744.peg.2717 or g.1744.peg.2992

48. CDP-diacylglycerol synthetase (n-C16:0) (DASYN160), EC 2.7.7.41
   CTP + H+ + 1,2-dihexadecanoyl-sn-glycerol 3-phosphate => CDP-1,2-dihexadecanoylglycerol + Diphosphate  (cytosol)
   Genes: g.1744.peg.1631

49. Phosphatidylglycerol synthase (n-C16:0) (PGSA160), EC 2.7.8.5
   CDP-1,2-dihexadecanoylglycerol + Glycerol 3-phosphate => CMP + H+ + Phosphatidylglycerophosphate (dihexadecanoyl, n-C16:0)  (cytosol)
   Genes: g.1744.peg.3025

50. phosphatidylglycerol phosphate phosphatase (n-C16:0) (PGPP160), EC 3.1.3.27
   H2O + Phosphatidylglycerophosphate (dihexadecanoyl, n-C16:0) => Phosphatidylglycerol (dihexadecanoyl, n-C16:0) + phosphate  (cytosol)
   Genes: g.1744.peg.2617

51. Phosphatidylserine syntase (n-C16:0) (PSSA160), EC 2.7.8.8
   CDP-1,2-dihexadecanoylglycerol + L-serine => CMP + H+ + phosphatidylserine (dihexadecanoyl, n-C16:0)  (cytosol)
   Genes: g.1744.peg.2468

52. Phosphatidylserine decarboxylase (n-C16:0) (PSD160), EC 4.1.1.65
   H+ + phosphatidylserine (dihexadecanoyl, n-C16:0) => CO2 + phosphatidylethanolamine (dihexadecanoyl, n-C16:0)  (cytosol)
   Genes: g.1744.peg.2183

53. 1-hexadecanoyl-sn-glycerol 3-phosphate O-acyltransferase (n-C16:0) (AGPAT160), EC 2.3.1.51
   1-hexadecanoyl-sn-glycerol 3-phosphate + Palmitoyl-ACP (n-C16:0ACP) => acyl carrier protein + 1,2-dihexadecanoyl-sn-glycerol 3-phosphate  (cytosol)
   Genes: g.1744.peg.2717 or g.1744.peg.2992

54. Lysophospholipase L1 (2-acylglycerophosphotidate, n-C16:0) (LPLIPAL1A160), EC 3.1.1.5
   1-hexadecanoyl-sn-glycerol 3-phosphate + H2O => Glycerol 3-phosphate + H+ + Hexadecanoate (n-C16:0)  (cytosol)
   Genes: g.1744.peg.1086 or g.1744.peg.1087 or g.1744.peg.1319 or g.1744.peg.1473

55. glycerol-3-phosphate acyltransferase (C16:1) (G3PAT161), EC 2.3.1.15
   Glycerol 3-phosphate + cis-hexadec-9-enoyl-[acyl-carrier protein] (n-C16:1) => 1-hexadec-9-enoyl-sn-glycerol 3-phosphate + acyl carrier protein  (cytosol)
   Genes: g.1744.peg.2380

56. 1-hexadec-7-enoyl-sn-glycerol 3-phosphate O-acyltransferase (n-C16:1) (AGPAT161), EC 2.3.1.51
   1-hexadec-9-enoyl-sn-glycerol 3-phosphate + cis-hexadec-9-enoyl-[acyl-carrier protein] (n-C16:1) => acyl carrier protein + 1,2-dihexadec-9-enoyl-sn-glycerol 3-phosphate  (cytosol)
   Genes: g.1744.peg.2717 or g.1744.peg.2992

57. CDP-diacylglycerol synthetase (n-C16:1) (DASYN161), EC 2.7.7.41
   CTP + H+ + 1,2-dihexadec-9-enoyl-sn-glycerol 3-phosphate => CDP-1,2-dihexadec-9-enoylglycerol + Diphosphate  (cytosol)
   Genes: g.1744.peg.1631

58. Phosphatidylglycerol synthase (n-C16:1) (PGSA161), EC 2.7.8.5
   CDP-1,2-dihexadec-9-enoylglycerol + Glycerol 3-phosphate => CMP + H+ + Phosphatidylglycerophosphate (dihexadec-9-enoyl, n-C16:1)  (cytosol)
   Genes: g.1744.peg.3025

59. phosphatidylglycerol phosphate phosphatase (n-C16:1) (PGPP161), EC 3.1.3.27
   H2O + Phosphatidylglycerophosphate (dihexadec-9-enoyl, n-C16:1) => Phosphatidylglycerol (dihexadec-9-enoyl, n-C16:1) + phosphate  (cytosol)
   Genes: g.1744.peg.2617

60. Phosphatidylserine syntase (n-C16:1) (PSSA161), EC 2.7.8.8
   CDP-1,2-dihexadec-9-enoylglycerol + L-serine => CMP + H+ + phosphatidylserine (dihexadec-9-enoyl, n-C16:1)  (cytosol)
   Genes: g.1744.peg.2468

61. Phosphatidylserine decarboxylase (n-C16:1) (PSD161), EC 4.1.1.65
   H+ + phosphatidylserine (dihexadec-9-enoyl, n-C16:1) => CO2 + phosphatidylethanolamine (dihexadec-9enoyl, n-C16:1)  (cytosol)
   Genes: g.1744.peg.2183

62. Lysophospholipase L1 (2-acylglycerophosphotidate, n-C16:1) (LPLIPAL1A161), EC 3.1.1.5
   1-hexadec-9-enoyl-sn-glycerol 3-phosphate + H2O => Glycerol 3-phosphate + H+ + Hexadecenoate (n-C16:1)  (cytosol)
   Genes: g.1744.peg.1086 or g.1744.peg.1087 or g.1744.peg.1473 or g.1744.peg.1319

63. glycerol-3-phosphate acyltransferase (C18:0) (G3PAT180), EC 2.3.1.15
   Glycerol 3-phosphate + Octadecanoyl-ACP (n-C18:0ACP) => 1-octadecanoyl-sn-glycerol 3-phosphate + acyl carrier protein  (cytosol)
   Genes: g.1744.peg.2380

64. stearoyl-1-acylglycerol-3-phosphate O-acyltransferase (ACOAAGPAT180), EC 2.3.1.51
   1-octadecanoyl-sn-glycerol 3-phosphate + Stearoyl-CoA (n-C18:0CoA) => CoA + 1,2-dioctadecanoyl-sn-glycerol 3-phosphate  (cytosol)
   Genes: g.1744.peg.2717 or g.1744.peg.2992

65. CDP-diacylglycerol synthetase (n-C18:0) (DASYN180), EC 2.7.7.41
   CTP + H+ + 1,2-dioctadecanoyl-sn-glycerol 3-phosphate => CDP-1,2-dioctadecanoylglycerol + Diphosphate  (cytosol)
   Genes: g.1744.peg.1631

66. Phosphatidylglycerol synthase (n-C18:0) (PGSA180), EC 2.7.8.5
   CDP-1,2-dioctadecanoylglycerol + Glycerol 3-phosphate => CMP + H+ + Phosphatidylglycerophosphate (dioctadecanoyl, n-C18:0)  (cytosol)
   Genes: g.1744.peg.3025

67. phosphatidylglycerol phosphate phosphatase (n-C18:0) (PGPP180), EC 3.1.3.27
   H2O + Phosphatidylglycerophosphate (dioctadecanoyl, n-C18:0) => Phosphatidylglycerol (dioctadecanoyl, n-C18:0) + phosphate  (cytosol)
   Genes: g.1744.peg.2617

68. Phosphatidylserine syntase (n-C18:0) (PSSA180), EC 2.7.8.8
   CDP-1,2-dioctadecanoylglycerol + L-serine => CMP + H+ + phosphatidylserine (dioctadecanoyl, n-C18:0)  (cytosol)
   Genes: g.1744.peg.2468

69. Phosphatidylserine decarboxylase (n-C18:0) (PSD180), EC 4.1.1.65
   H+ + phosphatidylserine (dioctadecanoyl, n-C18:0) => CO2 + phosphatidylethanolamine (dioctadecanoyl, n-C18:0)  (cytosol)
   Genes: g.1744.peg.2183

70. 1-octadecanoyl-sn-glycerol 3-phosphate O-acyltransferase (n-C18:0) (AGPAT180), EC 2.3.1.51
   1-octadecanoyl-sn-glycerol 3-phosphate + Octadecanoyl-ACP (n-C18:0ACP) => acyl carrier protein + 1,2-dioctadecanoyl-sn-glycerol 3-phosphate  (cytosol)
   Genes: g.1744.peg.2717 or g.1744.peg.2992

71. Lysophospholipase L1 (2-acylglycerophosphotidate, n-C18:0) (LPLIPAL1A180), EC 3.1.1.5
   1-octadecanoyl-sn-glycerol 3-phosphate + H2O => Glycerol 3-phosphate + H+ + octadecanoate (n-C18:0)  (cytosol)
   Genes: g.1744.peg.1086 or g.1744.peg.1087 or g.1744.peg.1473 or g.1744.peg.1319

72. glycerol-3-phosphate acyltransferase (C18:1) (G3PAT181), EC 2.3.1.15
   Glycerol 3-phosphate + cis-octadec-11-enoyl-[acyl-carrier protein] (n-C18:1) => 1-octadec-11-enoyl-sn-glycerol 3-phosphate + acyl carrier protein  (cytosol)
   Genes: g.1744.peg.2380

73. 1-octadec-7-enoyl-sn-glycerol 3-phosphate O-acyltransferase (n-C18:1) (AGPAT181), EC 2.3.1.51
   1-octadec-11-enoyl-sn-glycerol 3-phosphate + cis-octadec-11-enoyl-[acyl-carrier protein] (n-C18:1) => acyl carrier protein + 1,2-dioctadec-11-enoyl-sn-glycerol 3-phosphate  (cytosol)
   Genes: g.1744.peg.2992 or g.1744.peg.2717

74. CDP-diacylglycerol synthetase (n-C18:1) (DASYN181), EC 2.7.7.41
   CTP + H+ + 1,2-dioctadec-11-enoyl-sn-glycerol 3-phosphate => CDP-1,2-dioctadec-11-enoylglycerol + Diphosphate  (cytosol)
   Genes: g.1744.peg.1631

75. Phosphatidylglycerol synthase (n-C18:1) (PGSA181), EC 2.7.8.5
   CDP-1,2-dioctadec-11-enoylglycerol + Glycerol 3-phosphate => CMP + H+ + Phosphatidylglycerophosphate (dioctadec-11-enoyl, n-C18:1)  (cytosol)
   Genes: g.1744.peg.3025

76. phosphatidylglycerol phosphate phosphatase (n-C18:1) (PGPP181), EC 3.1.3.27
   H2O + Phosphatidylglycerophosphate (dioctadec-11-enoyl, n-C18:1) => Phosphatidylglycerol (dioctadec-11-enoyl, n-C18:1) + phosphate  (cytosol)
   Genes: g.1744.peg.2617

77. Phosphatidylserine syntase (n-C18:1) (PSSA181), EC 2.7.8.8
   CDP-1,2-dioctadec-11-enoylglycerol + L-serine => CMP + H+ + phosphatidylserine (dioctadec-11-enoyl, n-C18:1)  (cytosol)
   Genes: g.1744.peg.2468

78. Phosphatidylserine decarboxylase (n-C18:1) (PSD181), EC 4.1.1.65
   H+ + phosphatidylserine (dioctadec-11-enoyl, n-C18:1) => CO2 + phosphatidylethanolamine (dioctadec-11-enoyl, n-C18:1)  (cytosol)
   Genes: g.1744.peg.2183

79. Lysophospholipase L1 (2-acylglycerophosphotidate, n-C18:1) (LPLIPAL1A181), EC 3.1.1.5
   1-octadec-11-enoyl-sn-glycerol 3-phosphate + H2O => Glycerol 3-phosphate + H+ + octadecenoate (n-C18:1)  (cytosol)
   Genes: g.1744.peg.1473 or g.1744.peg.1319 or g.1744.peg.1087 or g.1744.peg.1086

80. anteisopentadecanoyl-glycerol-3-phosphate O-acyltransferase (G3PATAI15), EC 2.3.1.15
   fa4coa,Anteiso-C15:0 CoA Anteisopentadecanoyl-CoA + Glycerol 3-phosphate + H+ => 1-anteisopentadecanoyl-sn-glycerol 3-phosphate (12-methyl-tetradecanoyl, anteiso-C15) + CoA  (cytosol)
   Genes: g.1744.peg.2380

81. anteisopentadecanoyl-1-acylglycerol-3-phosphate O-acyltransferase (ACOAAGPATAI15), EC 2.3.1.51
   1-anteisopentadecanoyl-sn-glycerol 3-phosphate (12-methyl-tetradecanoyl, anteiso-C15) + fa4coa,Anteiso-C15:0 CoA Anteisopentadecanoyl-CoA => CoA + H+ + 1,2-dianteisopentadecanoyl-sn-glycerol 3-phosphate (12-methyl-tetradecanoyl, anteiso-C15)  (cytosol)
   Genes: g.1744.peg.2992 or g.1744.peg.2717

82. anteisopentadecanoyl-phosphatidate cytidylyltransferase (DASYNAI15), EC 2.7.7.41
   CTP + H+ + 1,2-dianteisopentadecanoyl-sn-glycerol 3-phosphate (12-methyl-tetradecanoyl, anteiso-C15) => CDP-1,2-dianteisopentadecanoylglycerol (12-methyl-tetradecanoyl, anteiso-C15) + Diphosphate  (cytosol)
   Genes: g.1744.peg.1631

83. anteisopentadecanoyl-CDPdiacylglycerolsn-glycerol-3-phosphate 3-phosphatidyltransferase (PGSAAI15), EC 2.7.8.5
   CDP-1,2-dianteisopentadecanoylglycerol (12-methyl-tetradecanoyl, anteiso-C15) + Glycerol 3-phosphate => CMP + H+ + Phosphatidylglycerophosphate (12-methyl-tetradecanoyl, anteiso-C15)  (cytosol)
   Genes: g.1744.peg.3025

84. anteisopentadecanoyl-Phosphatidylglycerophosphate phosphohydrolase (PGPPAI15), EC 3.1.3.27
   H2O + Phosphatidylglycerophosphate (12-methyl-tetradecanoyl, anteiso-C15) => Phosphatidylglycerol (12-methyl-tetradecanoyl, anteiso-C15) + phosphate  (cytosol)
   Genes: g.1744.peg.2617

85. anteisopentadecanoyl-CDPdiacylglycerol-serine O-phosphatidyltransferase (PSSAAI15), EC 2.7.8.8
   CDP-1,2-dianteisopentadecanoylglycerol (12-methyl-tetradecanoyl, anteiso-C15) + L-serine => CMP + H+ + Phosphatidylserine (12-methyl-tetradecanoyl, anteiso-C15)  (cytosol)
   Genes: g.1744.peg.2468

86. anteisopentadecanoyl-phosphatidylserine decarboxylase (PSDAI15), EC 4.1.1.65
   H+ + Phosphatidylserine (12-methyl-tetradecanoyl, anteiso-C15) => CO2 + Phosphatidylethanolamine (12-methyl-tetradecanoyl, anteiso-C15)  (cytosol)
   Genes: g.1744.peg.2183

87. anteisoheptadecanoyl-glycerol-3-phosphate O-acyltransferase (G3PATAI17), EC 2.3.1.15
   fa12coa,Anteiso-C17:0 CoA Anteisoheptadecanoyl-CoA + Glycerol 3-phosphate => 1-anteisoheptadecanoyl-sn-glycerol 3-phosphate (14-methyl-hexadecanoyl, anteiso-C17) + CoA  (cytosol)
   Genes: g.1744.peg.2380

88. anteisoheptadecanoyl-1-acylglycerol-3-phosphate O-acyltransferase (ACOAAGPATAI17), EC 2.3.1.51
   1-anteisoheptadecanoyl-sn-glycerol 3-phosphate (14-methyl-hexadecanoyl, anteiso-C17) + fa12coa,Anteiso-C17:0 CoA Anteisoheptadecanoyl-CoA => CoA + 1,2-dianteisoheptadecanoyl-sn-glycerol 3-phosphate (14-methyl-hexadecanoyl, anteiso-C17)  (cytosol)
   Genes: g.1744.peg.2717 or g.1744.peg.2992

89. anteisoheptadecanoyl-phosphatidate cytidylyltransferase (DASYNAI17), EC 2.7.7.41
   CTP + H+ + 1,2-dianteisoheptadecanoyl-sn-glycerol 3-phosphate (14-methyl-hexadecanoyl, anteiso-C17) => CDP-1,2-dianteisoheptadecanoylglycerol (14-methyl-hexadecanoyl, anteiso-C17) + Diphosphate  (cytosol)
   Genes: g.1744.peg.1631

90. anteisoheptadecanoyl-CDPdiacylglycerolsn-glycerol-3-phosphate 3-phosphatidyltransferase (PGSAAI17), EC 2.7.8.5
   CDP-1,2-dianteisoheptadecanoylglycerol (14-methyl-hexadecanoyl, anteiso-C17) + Glycerol 3-phosphate => CMP + H+ + Phosphatidylglycerophosphate (14-methyl-hexadecanoyl, anteiso-C17)  (cytosol)
   Genes: g.1744.peg.3025

91. anteisoheptadecanoyl-Phosphatidylglycerophosphate phosphohydrolase (PGPPAI17), EC 3.1.3.27
   H2O + Phosphatidylglycerophosphate (14-methyl-hexadecanoyl, anteiso-C17) => Phosphatidylglycerol (14-methyl-hexadecanoyl, anteiso-C17) + phosphate  (cytosol)
   Genes: g.1744.peg.2617

92. anteisoheptadecanoyl-CDPdiacylglycerol-serine O-phosphatidyltransferase (PSSAAI17), EC 2.7.8.8
   CDP-1,2-dianteisoheptadecanoylglycerol (14-methyl-hexadecanoyl, anteiso-C17) + L-serine => CMP + H+ + Phosphatidylserine (14-methyl-hexadecanoyl, anteiso-C17)  (cytosol)
   Genes: g.1744.peg.2468

93. anteisoheptadecanoyl-phosphatidylserine decarboxylase (PSDAI17), EC 4.1.1.65
   H+ + Phosphatidylserine (14-methyl-hexadecanoyl, anteiso-C17) => CO2 + Phosphatidylethanolamine (14-methyl-hexadecanoyl, anteiso-C17)  (cytosol)
   Genes: g.1744.peg.2183

94. isotetradecanoyl-glycerol-3-phosphate O-acyltransferase (G3PATI14), EC 2.3.1.15
   Glycerol 3-phosphate + H+ + fa1coa,Iso-C14:0 CoA Isotetradecanoyl-CoA => 1-isotetradecanoyl-sn-glycerol 3-phosphate (12-methyl-tridecanoyl, iso-C14) + CoA  (cytosol)
   Genes: g.1744.peg.2380

95. isotetradecanoyl-1-acylglycerol-3-phosphate O-acyltransferase (ACOAAGPATI14), EC 2.3.1.51
   1-isotetradecanoyl-sn-glycerol 3-phosphate (12-methyl-tridecanoyl, iso-C14) + fa1coa,Iso-C14:0 CoA Isotetradecanoyl-CoA => CoA + H+ + 1,2-diisotetradecanoyl-sn-glycerol 3-phosphate (12-methyl-tridecanoyl, iso-C14)  (cytosol)
   Genes: g.1744.peg.2717 or g.1744.peg.2992